A KEGG organism pathway
Organism: Cobetia sp. UIB-001 (Prokaryotes > Bacteria > other Gammaproteobacteria > Cobetia)
Derived from the reference map by orthology, which does not show that the pathway is active here.
Only part of this genome's gene assignments is listed here.

## Reaction sequence 1 (genes listed for only part of it)
1. beta-D-Glucose 6-phosphate <=> D-Glucono-1,5-lactone 6-phosphate. Reaction R02736 or R10907.
2. D-Glucono-1,5-lactone 6-phosphate <=> 6-Phospho-D-gluconate. Reaction R02035.
3. 6-Phospho-D-gluconate <=> D-Ribulose 5-phosphate. 6-Phospho-D-gluconate + NADP+ <=> D-Ribulose 5-phosphate + CO2 + NADPH + H+ (R01528, EC 1.1.1.44). Catalysed by 6-phosphogluconate dehydrogenase: gnd (HA399_01750). Alternatively: 6-Phospho-D-gluconate + NAD+ <=> D-Ribulose 5-phosphate + CO2 + NADH + H+ (R10221, EC 1.1.1.343). Catalysed by 6-phosphogluconate dehydrogenase: gnd.

## Further reactions
Acetyl-CoA <=> Malonyl-CoA. ATP + Acetyl-CoA + HCO3- <=> ADP + Orthophosphate + Malonyl-CoA (R00742, EC 6.4.1.2). Catalysed by acetyl-CoA carboxylase, biotin carboxylase subunit: accC (HA399_04065).
Acetoacetyl-CoA <=> Acetyl-CoA. 2 Acetyl-CoA <=> CoA + Acetoacetyl-CoA (R00238, EC 2.3.1.16). Catalysed by acetyl-CoA acyltransferase: fadA (HA399_02985).
Succinate <=> Succinyl-CoA. ATP + Succinate + CoA <=> ADP + Orthophosphate + Succinyl-CoA (R00405, EC 6.2.1.5). Catalysed by succinyl-CoA synthetase alpha subunit: sucD (HA399_02580); succinyl-CoA synthetase beta subunit: sucC (HA399_02575).
2-Oxoglutarate <=> Isocitrate. Isocitrate + NADP+ <=> 2-Oxoglutarate + CO2 + NADPH + H+ (R00267, EC 1.1.1.42). Catalysed by isocitrate dehydrogenase: icd (HA399_13520).
Isocitrate <=> cis-Aconitate. Isocitrate <=> cis-Aconitate + H2O (R01900, EC 4.2.1.3). Catalysed by aconitate hydratase 2 / 2-methylisocitrate dehydratase: acnB (HA399_12320).
cis-Aconitate <=> Citrate. Citrate <=> cis-Aconitate + H2O (R01325, EC 4.2.1.3). Catalysed by aconitate hydratase 2 / 2-methylisocitrate dehydratase: acnB.
Oxaloacetate + Acetyl-CoA <=> Citrate. Citrate + CoA <=> Acetyl-CoA + H2O + Oxaloacetate (R00351, EC 2.3.3.5). Catalysed by 2-methylcitrate synthase: prpC (HA399_02840).
Isocitrate <=> Oxalosuccinate. Isocitrate + NADP+ <=> Oxalosuccinate + NADPH + H+ (R01899, EC 1.1.1.42). Catalysed by isocitrate dehydrogenase: icd.
Oxalosuccinate <=> 2-Oxoglutarate. Oxalosuccinate <=> 2-Oxoglutarate + CO2 (R00268, EC 1.1.1.42). Catalysed by isocitrate dehydrogenase: icd.
2-Oxoglutarate <=> L-Glutamate. L-Glutamate + NADP+ + H2O <=> 2-Oxoglutarate + Ammonia + NADPH + H+ (R00248, EC 1.4.1.13). Catalysed by glutamate synthase (NADPH) large chain: gltB (HA399_15335).
3-Phospho-D-glyceroyl phosphate <=> D-Glyceraldehyde 3-phosphate. D-Glyceraldehyde 3-phosphate + Orthophosphate + NAD+ <=> 3-Phospho-D-glyceroyl phosphate + NADH + H+ (R01061, EC 1.2.1.12). Catalysed by glyceraldehyde 3-phosphate dehydrogenase (phosphorylating): gap (HA399_13110).
D-Ribose 5-phosphate <=> D-Ribulose 5-phosphate (R01056, EC 5.3.1.6). Catalysed by ribose 5-phosphate isomerase A: rpiA (HA399_00120).
3-Oxoadipyl-CoA <=> Succinyl-CoA. Succinyl-CoA + Acetyl-CoA <=> CoA + 3-Oxoadipyl-CoA (R00829, EC 2.3.1.16). Catalysed by acetyl-CoA acyltransferase: fadA.
10-Formyltetrahydrofolate <=> 5,10-Methenyltetrahydrofolate. 5,10-Methenyltetrahydrofolate + H2O <=> 10-Formyltetrahydrofolate + H+ (R01655, EC 3.5.4.9). Catalysed by methylenetetrahydrofolate dehydrogenase (NADP+) / methenyltetrahydrofolate cyclohydrolase: folD (HA399_12275).
5,10-Methenyltetrahydrofolate <=> 5,10-Methylenetetrahydrofolate. 5,10-Methylenetetrahydrofolate + NADP+ <=> 5,10-Methenyltetrahydrofolate + NADPH (R01220, EC 1.5.1.5). Catalysed by methylenetetrahydrofolate dehydrogenase (NADP+) / methenyltetrahydrofolate cyclohydrolase: folD.
D-Galactonate <=> 2-Dehydro-3-deoxy-D-galactonate. D-Galactonate <=> 2-Dehydro-3-deoxy-D-galactonate + H2O (R03033, EC 4.2.1.6). Catalysed by galactonate dehydratase: dgoD (HA399_08725).
L-Aspartate <=> 4-Phospho-L-aspartate. ATP + L-Aspartate <=> ADP + 4-Phospho-L-aspartate (R00480, EC 2.7.2.4). Catalysed by aspartate kinase: HA399_15280.
Sulfate <=> Adenylyl sulfate. ATP + Sulfate <=> Diphosphate + Adenylyl sulfate (R00529, EC 2.7.7.4). Catalysed by sulfate adenylyltransferase subunit 2: cysD (HA399_05250), cysD (HA399_10620), cysD (HA399_10690).
2-Methylcitrate <=> 2-Methyl-trans-aconitate. 2-Methylcitrate <=> 2-Methyl-trans-aconitate + H2O (R11263, EC 4.2.1.117). Catalysed by 2-methylcitrate dehydratase (2-methyl-trans-aconitate forming): acnD (HA399_02845).
(Z)-But-2-ene-1,2,3-tricarboxylate <=> (2S,3R)-3-Hydroxybutane-1,2,3-tricarboxylate. (2S,3R)-3-Hydroxybutane-1,2,3-tricarboxylate <=> (Z)-But-2-ene-1,2,3-tricarboxylate + H2O (R04425, EC 4.2.1.99). Catalysed by aconitate hydratase 2 / 2-methylisocitrate dehydratase: acnB.
Glycolate <=> Glyoxylate. Glycolate + Oxygen <=> Glyoxylate + Hydrogen peroxide (R00475, EC 1.1.3.15). Catalysed by glycolate dehydrogenase FAD-linked subunit: glcD (HA399_05805).
Glycolate <=> Glyoxylate. Glycolate + Acceptor <=> Glyoxylate + Reduced acceptor (R00476, EC 1.1.99.14). Catalysed by glycolate dehydrogenase FAD-linked subunit: glcD.
Pyruvate <=> Phosphoenolpyruvate. ATP + Pyruvate <=> ADP + Phosphoenolpyruvate (R00200, EC 2.7.1.40). Catalysed by pyruvate kinase: pyk (HA399_04245).
Pyruvate <=> Acetyl-CoA. Pyruvate + CoA + NAD+ <=> Acetyl-CoA + CO2 + NADH + H+ (R00209, EC 1.2.1.104). Catalysed by pyruvate dehydrogenase E1 component: aceE (HA399_14745).
L-Glutamate <=> L-Glutamine. 2 L-Glutamate + NADP+ <=> L-Glutamine + 2-Oxoglutarate + NADPH + H+ (R00114, EC 1.4.1.13). Catalysed by glutamate synthase (NADPH) large chain: gltB.
Isocitrate <=> Glyoxylate. Isocitrate <=> Succinate + Glyoxylate (R00479, EC 4.1.3.1). Catalysed by isocitrate/methylisocitrate lyase: aceA (HA399_13565).
4-Maleylacetoacetate <=> 4-Fumarylacetoacetate (R03181, EC 5.2.1.2). Catalysed by maleylacetoacetate isomerase: maiA (HA399_09665).
Formaldehyde <=> Formate. Formaldehyde + NAD+ + H2O <=> Formate + NADH + H+ (R00604, EC 1.2.1.46). Catalysed by glutathione-independent formaldehyde dehydrogenase: fdhA (HA399_12115).
3-Oxopimeloyl-CoA <=> Glutaryl-CoA. 3-Oxopimeloyl-CoA + CoA <=> Glutaryl-CoA + Acetyl-CoA (R05586, EC 2.3.1.16). Catalysed by acetyl-CoA acyltransferase: fadA.
Urea <=> HCO3- + Ammonia. Urea + 2 H2O <=> HCO3- + 2 Ammonia (R13420, EC 3.5.1.5). Catalysed by urease subunit alpha: ureC (HA399_11005); urease subunit gamma: ureA (HA399_11015).
O-Phospho-L-serine <=> L-Serine. O-Phospho-L-serine + H2O <=> L-Serine + Orthophosphate (R00582, EC 3.1.3.3). Catalysed by phosphoserine phosphatase: serB (HA399_05300).
LL-2,6-Diaminoheptanedioate <=> meso-2,6-Diaminoheptanedioate (R02735, EC 5.1.1.7). Catalysed by diaminopimelate epimerase: dapF (HA399_00550).
7-Methyl-3-oxo-6-octenoyl-CoA <=> 5-Methylhex-4-enoyl-CoA + Acetyl-CoA. 7-Methyl-3-oxo-6-octenoyl-CoA + CoA <=> 5-Methylhex-4-enoyl-CoA + Acetyl-CoA (R08091, EC 2.3.1.16). Catalysed by acetyl-CoA acyltransferase: fadA.
5-Methyl-3-oxo-4-hexenoyl-CoA <=> 3-Methylcrotonyl-CoA. 5-Methyl-3-oxo-4-hexenoyl-CoA + CoA <=> 3-Methylcrotonyl-CoA + Acetyl-CoA (R08095, EC 2.3.1.16). Catalysed by acetyl-CoA acyltransferase: fadA.
2,3,4,5-Tetrahydrodipicolinate <=> (2S,4S)-4-Hydroxy-2,3,4,5-tetrahydrodipicolinate. 2,3,4,5-Tetrahydrodipicolinate + NAD+ + H2O <=> (2S,4S)-4-Hydroxy-2,3,4,5-tetrahydrodipicolinate + NADH + H+ (R04198, EC 1.17.1.8). Catalysed by 4-hydroxy-tetrahydrodipicolinate reductase: dapB (HA399_00675).
2,3,4,5-Tetrahydrodipicolinate <=> (2S,4S)-4-Hydroxy-2,3,4,5-tetrahydrodipicolinate. 2,3,4,5-Tetrahydrodipicolinate + NADP+ + H2O <=> (2S,4S)-4-Hydroxy-2,3,4,5-tetrahydrodipicolinate + NADPH + H+ (R04199, EC 1.17.1.8). Catalysed by 4-hydroxy-tetrahydrodipicolinate reductase: dapB.
2,3,4,5-Tetrahydrodipicolinate <=> N-Succinyl-2-L-amino-6-oxoheptanedioate. Succinyl-CoA + 2,3,4,5-Tetrahydrodipicolinate + H2O <=> CoA + N-Succinyl-2-L-amino-6-oxoheptanedioate (R04365, EC 2.3.1.117). Catalysed by 2,3,4,5-tetrahydropyridine-2,6-dicarboxylate N-succinyltransferase: dapD (HA399_15635).
Benzoylacetyl-CoA <=> Benzoyl-CoA. Benzoylacetyl-CoA + CoA <=> Benzoyl-CoA + Acetyl-CoA (R05506, EC 2.3.1.16). Catalysed by acetyl-CoA acyltransferase: fadA.
3,24-Dioxocholest-4-en-26-oyl-CoA <=> 3-Oxochol-4-en-24-oyl-CoA. 3,24-Dioxocholest-4-en-26-oyl-CoA + CoA <=> 3-Oxochol-4-en-24-oyl-CoA + Propanoyl-CoA (R13467, EC 2.3.1.16). Catalysed by acetyl-CoA acyltransferase: fadA.
3,22-Dioxochol-4-en-24-oyl-CoA <=> 3-Oxopregnene-20-carboxyl-CoA. 3,22-Dioxochol-4-en-24-oyl-CoA + CoA <=> 3-Oxopregnene-20-carboxyl-CoA + Acetyl-CoA (R13471, EC 2.3.1.16). Catalysed by acetyl-CoA acyltransferase: fadA.
3-[(3aS,4S,5R,7aS)-5-Hydroxy-7a-methyl-1-oxooctahydro-1H-inden-4-yl]-3-oxopropanoyl-CoA <=> (3aS,4S,5R,7aS)-5-Hydroxy-7a-methyl-1-oxooctahydro-1H-indene-4-carboxyl-CoA + Acetyl-CoA. 3-[(3aS,4S,5R,7aS)-5-Hydroxy-7a-methyl-1-oxooctahydro-1H-inden-4-yl]-3-oxopropanoyl-CoA + CoA <=> (3aS,4S,5R,7aS)-5-Hydroxy-7a-methyl-1-oxooctahydro-1H-indene-4-carboxyl-CoA + Acetyl-CoA (R13479, EC 2.3.1.16). Catalysed by acetyl-CoA acyltransferase: fadA.
9-Carboxy-6-methyl-3,7-dioxononanoyl-CoA <=> 7-Carboxy-4-methyl-5-oxoheptanoyl-CoA. 9-Carboxy-6-methyl-3,7-dioxononanoyl-CoA + CoA <=> 7-Carboxy-4-methyl-5-oxoheptanoyl-CoA + Acetyl-CoA (R13483, EC 2.3.1.16). Catalysed by acetyl-CoA acyltransferase: fadA.

## Other genes on the map
prpB (HA399_02835): methylisocitrate lyase [K03417; EC 4.1.3.30]

Name of this pathway: Microbial metabolism in diverse environments - Cobetia sp. UIB-001
KEGG pathway cobu01120
Class: Pathway map
